Model Exported from COBRA Toolbox (emilpaulitz/PCM): Nucleotide metabolism
Organism: an organism or community that the file does not name
47 reactions and 58 genes.

1. N6-(1,2-dicarboxyethyl)AMP AMP-lyase (fumarate-forming) (R01083), EC 4.3.2.2
   adenylo-succinate -> Adenosine 5-monophosphate + Fumarate  (chloroplast)
   Genes: LOC4332642

2. ATP:AMP phosphotransferase (R00127), EC 2.7.4.3
   Adenosine 5-triphosphate + Adenosine 5-monophosphate <-> 2 Adenosine 5-diphosphate  (chloroplast)
   Genes: LOC4331502 or LOC4345177

3. ATP:nucleoside-diphosphate phosphotransferase (R00331), EC 2.7.4.6
   Adenosine 5-triphosphate + H+, proton + NDP <-> Adenosine 5-diphosphate + Nucleoside triphosphate  (chloroplast)
   Genes: LOC4352460 or lcl_NC_029267.1_prot_XP_015618263.1_1817 or lcl_NC_029267.1_prot_XP_025877982.1_1818

4. ATP:IDP phosphotransferase (R00722), EC 2.7.4.6
   Adenosine 5-triphosphate + H+, proton + IDP <-> Adenosine 5-diphosphate + ITP  (chloroplast)
   Genes: LOC4352460 or lcl_NC_029267.1_prot_XP_015618263.1_1817 or lcl_NC_029267.1_prot_XP_025877982.1_1818

5. ATP:UMP phosphotransferase (R00158), EC 2.7.4.14, 2.7.4.22
   Adenosine 5-triphosphate + Uridine 5-phosphate <-> Adenosine 5-diphosphate + Uridine diphosphate  (chloroplast)
   Genes: LOC4324465

6. ATP:dAMP phosphotransferase (R01547), EC 2.7.4.3
   Adenosine 5-triphosphate + dAMP <-> Adenosine 5-diphosphate + dADP  (chloroplast)
   Genes: LOC4331502 or LOC4345177

7. ATP:dTDP phosphotransferase (R02093), EC 2.7.4.6
   Adenosine 5-triphosphate + H+, proton + dTDP <-> Adenosine 5-diphosphate + dTTP  (chloroplast)
   Genes: LOC4352460 or lcl_NC_029267.1_prot_XP_015618263.1_1817 or lcl_NC_029267.1_prot_XP_025877982.1_1818

8. ATP:dCDP phosphotransferase (R02326), EC 2.7.4.6
   Adenosine 5-triphosphate + H+, proton + dCDP <-> Adenosine 5-diphosphate + dCTP  (chloroplast)
   Genes: LOC4352460 or lcl_NC_029267.1_prot_XP_015618263.1_1817 or lcl_NC_029267.1_prot_XP_025877982.1_1818

9. ATP:dUDP phosphotransferase (R02331), EC 2.7.4.6
   Adenosine 5-triphosphate + dUDP <-> Adenosine 5-diphosphate + dUTP  (chloroplast)
   Genes: LOC4352460 or lcl_NC_029267.1_prot_XP_015618263.1_1817 or lcl_NC_029267.1_prot_XP_025877982.1_1818

10. ATP:dIDP phosphotransferase (R03530), EC 2.7.4.6
   Adenosine 5-triphosphate + H+, proton + dIDP <-> Adenosine 5-diphosphate + dITP  (chloroplast)
   Genes: LOC4352460 or lcl_NC_029267.1_prot_XP_015618263.1_1817 or lcl_NC_029267.1_prot_XP_025877982.1_1818

11. ATP:GMP phosphotransferase (R00332), EC 2.7.4.8
   Adenosine 5-triphosphate + GMP <-> Adenosine 5-diphosphate + Guanosine diphosphate + 2 H+, proton  (chloroplast)
   Genes: LOC4332674
   Note: Imported from aragem model, gpr from Uniprot

12. ATP:CMP phosphotransferase (R00512), EC 2.7.4.14, 2.7.4.25
   Adenosine 5-triphosphate + Cytidine 5-monophosphate <-> Adenosine 5-diphosphate + CDP  (chloroplast)
   Note: Imported from aragem model, gpr from Uniprot

13. ATP:CDP phosphotransferase (R00570), EC 2.7.4.6
   Adenosine 5-triphosphate + CDP -> Adenosine 5-diphosphate + Cytidine triphosphate  (chloroplast)
   Genes: LOC4352460 or lcl_NC_029267.1_prot_XP_015618263.1_1817 or lcl_NC_029267.1_prot_XP_025877982.1_1818

14. ATP:dGDP phosphotransferase (R01857), EC 2.7.4.6
   Adenosine 5-triphosphate + H+, proton + dGDP -> Adenosine 5-diphosphate + dGTP  (chloroplast)
   Genes: LOC4352460 or lcl_NC_029267.1_prot_XP_015618263.1_1817 or lcl_NC_029267.1_prot_XP_025877982.1_1818

15. ATP:dTMP phosphotransferase (R02094), EC 2.7.4.12, 2.7.4.9
   Adenosine 5-triphosphate + H+, proton + dTMP -> Adenosine 5-diphosphate + dTDP  (chloroplast)
   Genes: LOC4344056
   Note: Imported from aragem model, gpr from Uniprot

16. ATP:thymidine 5'-phosphotransferase (R01567), EC 2.7.1.145, 2.7.1.21
   Adenosine 5-triphosphate + H+, proton + Thymidine -> Adenosine 5-diphosphate + dTMP  (chloroplast)
   Genes: LOC4331376
   Note: Imported from aragem model, gpr from Uniprot

17. ATP:deoxyuridine 5'-phosphotransferase (R02099), EC 2.7.1.145, 2.7.1.21
   Adenosine 5-triphosphate + H+, proton + Deoxyuridine -> Adenosine 5-diphosphate + dUMP  (chloroplast)
   Genes: LOC4331376
   Note: Imported from aragem model, gpr from Uniprot

18. 5,10-methylenetetrahydrofolate,NADPH:dUMP C-methyltransferase (R06613), EC 2.1.1.148
   NADPH + H+, proton + 5,10-Methylenetetrahydrofolate + dUMP -> NADP+ + 5,6,7,8-Tetrahydrofolate + dTMP  (chloroplast)
   Genes: lcl_NC_029258.1_prot_XP_015628119.1_4836 or lcl_NC_029258.1_prot_XP_015631311.1_1670
   Note: Evidence and GPR from Uniprot or BRENDA

19. IMP:NAD+ oxidoreductase (R01130), EC 1.1.1.205
   H2O, water + NAD+ + H+, proton + Inosine 5-Monophosphate <-> NADH + Xanthosine 5'-phosphate  (chloroplast)
   Note: Evidence and GPR from Uniprot or BRENDA

20. xanthosine-5'-phosphate:L-glutamine amido-ligase (AMP-forming) (R01231), EC 6.3.5.2
   H2O, water + Adenosine 5-triphosphate + Glutamine + Xanthosine 5'-phosphate -> Diphosphate, Pyrophosphate + Adenosine 5-monophosphate + Glutamate + 2 H+, proton + GMP  (chloroplast)
   Genes: lcl_NC_029257.1_prot_XP_015625686.1_3692 or lcl_NC_029257.1_prot_XP_015625687.1_3694 or lcl_NC_029257.1_prot_XP_015625688.1_3693
   Note: Evidence and GPR from Uniprot or BRENDA

21. AMP:diphosphate phospho-D-ribosyltransferase (R00190), EC 2.4.2.7
   Diphosphate, Pyrophosphate + Adenosine 5-monophosphate <-> 5-Phosphoribosyl 1-pyrophosphate + Adenine  (chloroplast)
   Genes: LOC4352670

22. adenosine:phosphate alpha-D-ribosyltransferase (R01561), EC 2.4.2.1
   Orthophosphate + 2 H+, proton + Adenosine <-> Adenine + alpha-D-Ribose 1-phosphate  (chloroplast)
   Genes: Potri.001G272700 or Potri.015G038800 or Potri.006G095000 or Potri.005G239900 or Potri.003G126800 or Potri.012G047600 or Potri.001G464400 or Potri.002G167800 or Potri.016G107300 or Potri.009G040200 or Potri.001G104600 or Potri.003G125400 or Potri.016G109300 or Potri.001G272800 or Potri.001G106100 or Potri.011G162500 or Potri.016G033200 or Potri.001G246900 or Potri.009G067200 or Potri.014G094900 or Potri.002G021800 or Potri.009G067100 or Potri.006G035400
   Note: Evidence and GPR from Uniprot or BRENDA

23. UMP:diphosphate phospho-alpha-D-ribosyltransferase (R00966), EC 2.4.2.9
   Diphosphate, Pyrophosphate + Uridine 5-phosphate <-> Uracil + 5-Phosphoribosyl 1-pyrophosphate  (chloroplast)
   Genes: LOC4338981

24. adenosine 5'-monophosphate phosphohydrolase (R00183), EC 3.1.3.5
   H2O, water + Adenosine 5-monophosphate -> Orthophosphate + Adenosine  (chloroplast)
   Genes: lcl_NC_029256.1_prot_XP_015619172.1_1397 or lcl_NC_029256.1_prot_XP_015619176.1_1396
   Note: Evidence and GPR from Uniprot or BRENDA

25. ATP:adenosine 5'-phosphotransferase (R00185), EC 2.7.1.20
   Adenosine 5-triphosphate + Adenosine -> Adenosine 5-diphosphate + Adenosine 5-monophosphate + H+, proton  (chloroplast)
   Genes: lcl_NC_029256.1_prot_XP_015622025.1_68 or lcl_NC_029261.1_prot_XP_015641050.1_1086 or lcl_NC_029265.1_prot_XP_015614612.1_2081
   Note: Evidence and GPR from Uniprot or BRENDA

26. AMP aminohydrolase (R00181), EC 3.5.4.17, 3.5.4.6
   H2O, water + Adenosine 5-monophosphate + H+, proton -> Ammonia + Inosine 5-Monophosphate  (chloroplast)
   Genes: Potri.006G102000 or Potri.016G119300 or Potri.010G034800
   Note: Evidence and GPR from Uniprot or BRENDA

27. inosine 5'-monophosphate phosphohydrolase (R01126), EC 3.1.3.5, 3.1.3.99
   H2O, water + Inosine 5-Monophosphate -> Orthophosphate + Inosine  (chloroplast)
   Genes: lcl_NC_029256.1_prot_XP_015619172.1_1397 or lcl_NC_029256.1_prot_XP_015619176.1_1396
   Note: Evidence and GPR from Uniprot or BRENDA

28. inosine:phosphate alpha-D-ribosyltransferase (R01863), EC 2.4.2.1
   Orthophosphate + 2 H+, proton + Inosine -> alpha-D-Ribose 1-phosphate + Hypoxanthine  (chloroplast)
   Genes: Potri.001G272700 or Potri.015G038800 or Potri.006G095000 or Potri.005G239900 or Potri.003G126800 or Potri.012G047600 or Potri.001G464400 or Potri.002G167800 or Potri.016G107300 or Potri.009G040200 or Potri.001G104600 or Potri.003G125400 or Potri.016G109300 or Potri.001G272800 or Potri.001G106100 or Potri.011G162500 or Potri.016G033200 or Potri.001G246900 or Potri.009G067200 or Potri.014G094900 or Potri.002G021800 or Potri.009G067100 or Potri.006G035400
   Note: Evidence and GPR from Uniprot or BRENDA

29. inosine ribohydrolase (R01770), EC 3.2.2.1, 3.2.2.2
   H2O, water + Inosine -> D-Ribose + Hypoxanthine  (chloroplast)
   Genes: Potri.007G144600 or Potri.013G028500 or Potri.010G027000 or Potri.008G197400 or Potri.008G197500
   Note: Evidence and GPR from Uniprot or BRENDA

30. dUTP nucleotidohydrolase (R02100), EC 3.6.1.23
   H2O, water + H+, proton + dUTP -> Diphosphate, Pyrophosphate + dUMP  (chloroplast)
   Genes: unknown gene
   Note: Evidence and GPR from Uniprot or BRENDA

31. adenosine aminohydrolase (R01560), EC 3.5.4.4
   H2O, water + H+, proton + Adenosine -> Ammonia + Inosine  (chloroplast)
   Genes: Potri.011G000100
   Note: Evidence and GPR from Uniprot or BRENDA

32. cytidine aminohydrolase (R01878), EC 3.5.4.5
   H2O, water + H+, proton + Cytidine -> Ammonia + Uridine  (chloroplast)
   Genes: Potri.006G150600 or Potri.018G066400
   Note: Evidence and GPR from Uniprot or BRENDA

33. UTP:formate 2'-oxidoreductase (R11635), EC 1.1.98.6
   Formate + Uridine triphosphate + H+, proton -> H2O, water + CO2, carbon dioxide + dUTP  (chloroplast)
   Note: Evidence and GPR from Uniprot or BRENDA

34. ATP pyrophosphohydrolase (R00087)
   H2O, water + Adenosine 5-triphosphate -> Diphosphate, Pyrophosphate + Adenosine 5-monophosphate + H+, proton  (chloroplast)

35. guanosine:phosphate alpha-D-ribosyltransferase (R02147), EC 2.4.2.1, 2.4.2.15
   Orthophosphate + 2 H+, proton + Guanosine -> alpha-D-Ribose 1-phosphate + Guanine  (chloroplast)
   Genes: Potri.001G272700 or Potri.015G038800 or Potri.006G095000 or Potri.005G239900 or Potri.003G126800 or Potri.012G047600 or Potri.001G464400 or Potri.002G167800 or Potri.016G107300 or Potri.009G040200 or Potri.001G104600 or Potri.003G125400 or Potri.016G109300 or Potri.001G272800 or Potri.001G106100 or Potri.011G162500 or Potri.016G033200 or Potri.001G246900 or Potri.009G067200 or Potri.014G094900 or Potri.002G021800 or Potri.009G067100 or Potri.006G035400
   Note: Evidence and GPR from Uniprot or BRENDA

36. ATP:guanosine 5'-phosphotransferase (R01228), EC 2.7.1.73
   Adenosine 5-triphosphate + H+, proton + Guanosine -> Adenosine 5-diphosphate + GMP  (chloroplast)
   Note: Evidence and GPR from Uniprot or BRENDA

37. guanosine 5'-monophosphate phosphohydrolase (R01227), EC 3.1.3.5
   H2O, water + GMP -> Orthophosphate + 2 H+, proton + Guanosine  (chloroplast)
   Genes: lcl_NC_029256.1_prot_XP_015619172.1_1397 or lcl_NC_029256.1_prot_XP_015619176.1_1396
   Note: Evidence and GPR from Uniprot or BRENDA

38. deoxycytidine aminohydrolase (R02485), EC 3.5.4.5
   H2O, water + H+, proton + Deoxycytidine -> Ammonia + Deoxyuridine  (chloroplast)
   Genes: Potri.006G150600 or Potri.018G066400
   Note: Evidence and GPR from Uniprot or BRENDA

39. dCMP aminohydrolase (R01663), EC 3.5.4.12
   H2O, water + H+, proton + dCMP -> Ammonia + dUMP  (chloroplast)
   Genes: Potri.012G097800 or Potri.015G096400
   Note: Evidence and GPR from Uniprot or BRENDA

40. cytidine-5'-monophosphate phosphohydrolase (R00511), EC 3.1.3.5, 3.1.3.91
   H2O, water + Cytidine 5-monophosphate -> Orthophosphate + Cytidine  (chloroplast)
   Genes: lcl_NC_029256.1_prot_XP_015619172.1_1397 or lcl_NC_029256.1_prot_XP_015619176.1_1396
   Note: Evidence and GPR from Uniprot or BRENDA

41. uridine 5'-monophosphate phosphohydrolase (R00963), EC 3.1.3.5
   H2O, water + Uridine 5-phosphate -> Orthophosphate + Uridine  (chloroplast)
   Genes: lcl_NC_029256.1_prot_XP_015619172.1_1397 or lcl_NC_029256.1_prot_XP_015619176.1_1396
   Note: Evidence and GPR from Uniprot or BRENDA

42. xanthosine 5'-phosphate phosphohydrolase (R02719), EC 3.1.3.5
   H2O, water + Xanthosine 5'-phosphate -> Orthophosphate + 2 H+, proton + Xanthosine  (chloroplast)
   Genes: lcl_NC_029256.1_prot_XP_015619172.1_1397 or lcl_NC_029256.1_prot_XP_015619176.1_1396
   Note: Evidence and GPR from Uniprot or BRENDA

43. dCTP aminohydrolase (R02325), EC 3.5.4.13
   H2O, water + dCTP -> Ammonia + 3 H+, proton + dUTP  (chloroplast)
   Note: Evidence and GPR from Uniprot or BRENDA

44. xanthosine-5'-phosphate:ammonia ligase (AMP-forming) (R01230), EC 6.3.5.2
   Adenosine 5-triphosphate + Ammonia + Xanthosine 5'-phosphate -> Diphosphate, Pyrophosphate + Adenosine 5-monophosphate + 2 H+, proton + GMP  (chloroplast)
   Note: Evidence and GPR from Uniprot or BRENDA

45. ATP:GDP phosphotransferase (R00330), EC 2.7.4.6
   Adenosine 5-triphosphate + Guanosine diphosphate -> Adenosine 5-diphosphate + Guanosine triphosphate  (chloroplast)
   Genes: LOC4352460 or lcl_NC_029267.1_prot_XP_015618263.1_1817 or lcl_NC_029267.1_prot_XP_025877982.1_1818

46. ATP:dADP phosphotransferase (R01137), EC 2.7.4.6
   Adenosine 5-triphosphate + dADP -> Adenosine 5-diphosphate + dATP  (chloroplast)
   Genes: LOC4352460 or lcl_NC_029267.1_prot_XP_015618263.1_1817 or lcl_NC_029267.1_prot_XP_025877982.1_1818

47. ATP:UDP phosphotransferase (R00156), EC 2.7.4.6
   Adenosine 5-triphosphate + Uridine diphosphate -> Adenosine 5-diphosphate + Uridine triphosphate  (chloroplast)
   Genes: LOC4352460 or lcl_NC_029267.1_prot_XP_015618263.1_1817 or lcl_NC_029267.1_prot_XP_025877982.1_1818